Pathway: Fatty acid metabolism - Bartonella vinsonii subsp. berkhoffii
KEGG pathway bvn01212
Organism: Bartonella vinsonii subsp. berkhoffii (Prokaryotes > Bacteria > Alphaproteobacteria > Bartonella)
Genes are placed on KEGG's reference pathway by orthology. The organism may not use every step.
Class: Pathway map

Fatty acid biosynthesis, elongation (module M00083, complete in this genome):
(1) Acetyl-[acyl-carrier protein] + Malonyl-[acyl-carrier protein] => Acetoacetyl-[acp]. Acetyl-[acyl-carrier protein] + Malonyl-[acyl-carrier protein] <=> Acetoacetyl-[acp] + CO2 + Acyl-carrier protein (R04355, EC 2.3.1.179, 2.3.1.41). Catalysed by 3-oxoacyl-[acyl-carrier-protein] synthase I: fabB (BVwin_01160); 3-oxoacyl-[acyl-carrier-protein] synthase II: fabF1 (BVwin_04740), fabF2 (BVwin_08260), fabF3 (BVwin_08270).
(2) Acetoacetyl-[acp] => (3R)-3-Hydroxybutanoyl-[acyl-carrier protein]. (3R)-3-Hydroxybutanoyl-[acyl-carrier protein] + NADP+ <=> Acetoacetyl-[acp] + NADPH + H+ (R04533, EC 1.1.1.100). Catalysed by 3-oxoacyl-[acyl-carrier protein] reductase: fabG (BVwin_04720).
(3) (3R)-3-Hydroxybutanoyl-[acyl-carrier protein] => But-2-enoyl-[acyl-carrier protein]. (3R)-3-Hydroxybutanoyl-[acyl-carrier protein] <=> But-2-enoyl-[acyl-carrier protein] + H2O (R04428, EC 4.2.1.59). Catalysed by 3-hydroxyacyl-[acyl-carrier protein] dehydratase / trans-2-decenoyl-[acyl-carrier protein] isomerase: fabA (BVwin_01170); 3-hydroxyacyl-[acyl-carrier-protein] dehydratase: fabZ (BVwin_03820).
(4) But-2-enoyl-[acyl-carrier protein] => Butyryl-[acp]. Butyryl-[acp] + NAD+ <=> But-2-enoyl-[acyl-carrier protein] + NADH + H+ (R04429, EC 1.3.1.9). Catalysed by enoyl-[acyl-carrier protein] reductase I: fabI1 (BVwin_01150), fabI2 (BVwin_03290). Alternatively: Butyryl-[acp] + NADP+ <=> But-2-enoyl-[acyl-carrier protein] + NADPH + H+ (R04430, EC 1.3.1.10). Catalysed by enoyl-[acyl-carrier protein] reductase I: fabI1, fabI2.
(5) Butyryl-[acp] + Malonyl-[acyl-carrier protein] => 3-Oxohexanoyl-[acp]. Butyryl-[acp] + Malonyl-[acyl-carrier protein] <=> 3-Oxohexanoyl-[acp] + CO2 + Acyl-carrier protein (R04952, EC 2.3.1.179, 2.3.1.41). Catalysed by 3-oxoacyl-[acyl-carrier-protein] synthase I: fabB; 3-oxoacyl-[acyl-carrier-protein] synthase II: fabF1, fabF2, fabF3.
(6) 3-Oxohexanoyl-[acp] => (3R)-3-Hydroxyhexanoyl-[acyl-carrier protein]. (3R)-3-Hydroxyhexanoyl-[acyl-carrier protein] + NADP+ <=> 3-Oxohexanoyl-[acp] + NADPH + H+ (R04953, EC 1.1.1.100). Catalysed by 3-oxoacyl-[acyl-carrier protein] reductase: fabG.
(7) (3R)-3-Hydroxyhexanoyl-[acyl-carrier protein] => trans-Hex-2-enoyl-[acp]. (3R)-3-Hydroxyhexanoyl-[acyl-carrier protein] <=> trans-Hex-2-enoyl-[acp] + H2O (R04954, EC 4.2.1.59). Catalysed by 3-hydroxyacyl-[acyl-carrier protein] dehydratase / trans-2-decenoyl-[acyl-carrier protein] isomerase: fabA; 3-hydroxyacyl-[acyl-carrier-protein] dehydratase: fabZ.
(8) trans-Hex-2-enoyl-[acp] => Hexanoyl-[acp]. Hexanoyl-[acp] + NAD+ <=> trans-Hex-2-enoyl-[acp] + NADH + H+ (R04955, EC 1.3.1.9). Catalysed by enoyl-[acyl-carrier protein] reductase I: fabI1, fabI2. Alternatively: Hexanoyl-[acp] + NADP+ <=> trans-Hex-2-enoyl-[acp] + NADPH + H+ (R04956, EC 1.3.1.10). Catalysed by enoyl-[acyl-carrier protein] reductase I: fabI1, fabI2.
(9) Hexanoyl-[acp] + Malonyl-[acyl-carrier protein] => 3-Oxooctanoyl-[acp]. Hexanoyl-[acp] + Malonyl-[acyl-carrier protein] <=> 3-Oxooctanoyl-[acp] + CO2 + Acyl-carrier protein (R04957, EC 2.3.1.179, 2.3.1.41). Catalysed by 3-oxoacyl-[acyl-carrier-protein] synthase I: fabB; 3-oxoacyl-[acyl-carrier-protein] synthase II: fabF1, fabF2, fabF3.
(10) 3-Oxooctanoyl-[acp] => (3R)-3-Hydroxyoctanoyl-[acyl-carrier protein]. (3R)-3-Hydroxyoctanoyl-[acyl-carrier protein] + NADP+ <=> 3-Oxooctanoyl-[acp] + NADPH + H+ (R04536, EC 1.1.1.100). Catalysed by 3-oxoacyl-[acyl-carrier protein] reductase: fabG.
(11) (3R)-3-Hydroxyoctanoyl-[acyl-carrier protein] => trans-Oct-2-enoyl-[acp]. (3R)-3-Hydroxyoctanoyl-[acyl-carrier protein] <=> trans-Oct-2-enoyl-[acp] + H2O (R04537, EC 4.2.1.59). Catalysed by 3-hydroxyacyl-[acyl-carrier protein] dehydratase / trans-2-decenoyl-[acyl-carrier protein] isomerase: fabA; 3-hydroxyacyl-[acyl-carrier-protein] dehydratase: fabZ.
(12) trans-Oct-2-enoyl-[acp] => Octanoyl-[acp]. Octanoyl-[acp] + NAD+ <=> trans-Oct-2-enoyl-[acp] + NADH + H+ (R04958, EC 1.3.1.9). Catalysed by enoyl-[acyl-carrier protein] reductase I: fabI1, fabI2. Alternatively: Octanoyl-[acp] + NADP+ <=> trans-Oct-2-enoyl-[acp] + NADPH + H+ (R04959, EC 1.3.1.10). Catalysed by enoyl-[acyl-carrier protein] reductase I: fabI1, fabI2.
(13) Octanoyl-[acp] + Malonyl-[acyl-carrier protein] => 3-Oxodecanoyl-[acp]. Octanoyl-[acp] + Malonyl-[acyl-carrier protein] <=> 3-Oxodecanoyl-[acp] + CO2 + Acyl-carrier protein (R04960, EC 2.3.1.179, 2.3.1.41). Catalysed by 3-oxoacyl-[acyl-carrier-protein] synthase I: fabB; 3-oxoacyl-[acyl-carrier-protein] synthase II: fabF1, fabF2, fabF3.
(14) 3-Oxodecanoyl-[acp] => (3R)-3-Hydroxydecanoyl-[acyl-carrier protein]. (3R)-3-Hydroxydecanoyl-[acyl-carrier protein] + NADP+ <=> 3-Oxodecanoyl-[acp] + NADPH (R04534, EC 1.1.1.100). Catalysed by 3-oxoacyl-[acyl-carrier protein] reductase: fabG.
(15) (3R)-3-Hydroxydecanoyl-[acyl-carrier protein] => trans-Dec-2-enoyl-[acp]. (3R)-3-Hydroxydecanoyl-[acyl-carrier protein] <=> trans-Dec-2-enoyl-[acp] + H2O (R04535, EC 4.2.1.59). Catalysed by 3-hydroxyacyl-[acyl-carrier protein] dehydratase / trans-2-decenoyl-[acyl-carrier protein] isomerase: fabA; 3-hydroxyacyl-[acyl-carrier-protein] dehydratase: fabZ.
(16) trans-Dec-2-enoyl-[acp] => Decanoyl-[acp]. Decanoyl-[acp] + NAD+ <=> trans-Dec-2-enoyl-[acp] + NADH + H+ (R04961, EC 1.3.1.9). Catalysed by enoyl-[acyl-carrier protein] reductase I: fabI1, fabI2. Alternatively: Decanoyl-[acp] + NADP+ <=> trans-Dec-2-enoyl-[acp] + NADPH + H+ (R04962, EC 1.3.1.10). Catalysed by enoyl-[acyl-carrier protein] reductase I: fabI1, fabI2.
(17) Decanoyl-[acp] + Malonyl-[acyl-carrier protein] => 3-Oxododecanoyl-[acp]. Decanoyl-[acp] + Malonyl-[acyl-carrier protein] <=> 3-Oxododecanoyl-[acp] + CO2 + Acyl-carrier protein (R04963, EC 2.3.1.179, 2.3.1.41). Catalysed by 3-oxoacyl-[acyl-carrier-protein] synthase I: fabB; 3-oxoacyl-[acyl-carrier-protein] synthase II: fabF1, fabF2, fabF3.
(18) 3-Oxododecanoyl-[acp] => (3R)-3-Hydroxydodecanoyl-[acyl-carrier protein]. (3R)-3-Hydroxydodecanoyl-[acyl-carrier protein] + NADP+ <=> 3-Oxododecanoyl-[acp] + NADPH + H+ (R04964, EC 1.1.1.100). Catalysed by 3-oxoacyl-[acyl-carrier protein] reductase: fabG.
(19) (3R)-3-Hydroxydodecanoyl-[acyl-carrier protein] => trans-Dodec-2-enoyl-[acp]. (3R)-3-Hydroxydodecanoyl-[acyl-carrier protein] <=> trans-Dodec-2-enoyl-[acp] + H2O (R04965, EC 4.2.1.59). Catalysed by 3-hydroxyacyl-[acyl-carrier protein] dehydratase / trans-2-decenoyl-[acyl-carrier protein] isomerase: fabA; 3-hydroxyacyl-[acyl-carrier-protein] dehydratase: fabZ.
(20) trans-Dodec-2-enoyl-[acp] => Dodecanoyl-[acyl-carrier protein]. Dodecanoyl-[acyl-carrier protein] + NAD+ <=> trans-Dodec-2-enoyl-[acp] + NADH + H+ (R04724, EC 1.3.1.9). Catalysed by enoyl-[acyl-carrier protein] reductase I: fabI1, fabI2. Alternatively: Dodecanoyl-[acyl-carrier protein] + NADP+ <=> trans-Dodec-2-enoyl-[acp] + NADPH + H+ (R04725, EC 1.3.1.10). Catalysed by enoyl-[acyl-carrier protein] reductase I: fabI1, fabI2.
(21) Dodecanoyl-[acyl-carrier protein] + Malonyl-[acyl-carrier protein] => 3-Oxotetradecanoyl-[acp]. Dodecanoyl-[acyl-carrier protein] + Malonyl-[acyl-carrier protein] <=> 3-Oxotetradecanoyl-[acp] + CO2 + Acyl-carrier protein (R04726, EC 2.3.1.179, 2.3.1.41). Catalysed by 3-oxoacyl-[acyl-carrier-protein] synthase I: fabB; 3-oxoacyl-[acyl-carrier-protein] synthase II: fabF1, fabF2, fabF3.
(22) 3-Oxotetradecanoyl-[acp] => (3R)-3-Hydroxytetradecanoyl-[acyl-carrier protein]. (3R)-3-Hydroxytetradecanoyl-[acyl-carrier protein] + NADP+ <=> 3-Oxotetradecanoyl-[acp] + NADPH + H+ (R04566, EC 1.1.1.100). Catalysed by 3-oxoacyl-[acyl-carrier protein] reductase: fabG.
(23) (3R)-3-Hydroxytetradecanoyl-[acyl-carrier protein] => trans-Tetradec-2-enoyl-[acp]. (3R)-3-Hydroxytetradecanoyl-[acyl-carrier protein] <=> trans-Tetradec-2-enoyl-[acp] + H2O (R04568, EC 4.2.1.59). Catalysed by 3-hydroxyacyl-[acyl-carrier protein] dehydratase / trans-2-decenoyl-[acyl-carrier protein] isomerase: fabA; 3-hydroxyacyl-[acyl-carrier-protein] dehydratase: fabZ.
(24) trans-Tetradec-2-enoyl-[acp] => Tetradecanoyl-[acp]. Tetradecanoyl-[acp] + NAD+ <=> trans-Tetradec-2-enoyl-[acp] + NADH + H+ (R04966, EC 1.3.1.9). Catalysed by enoyl-[acyl-carrier protein] reductase I: fabI1, fabI2. Alternatively: Tetradecanoyl-[acp] + NADP+ <=> trans-Tetradec-2-enoyl-[acp] + NADPH + H+ (R04967, EC 1.3.1.10). Catalysed by enoyl-[acyl-carrier protein] reductase I: fabI1, fabI2.
(25) Tetradecanoyl-[acp] + Malonyl-[acyl-carrier protein] => 3-Oxohexadecanoyl-[acp]. Tetradecanoyl-[acp] + Malonyl-[acyl-carrier protein] <=> 3-Oxohexadecanoyl-[acp] + CO2 + Acyl-carrier protein (R04968, EC 2.3.1.179, 2.3.1.41). Catalysed by 3-oxoacyl-[acyl-carrier-protein] synthase I: fabB; 3-oxoacyl-[acyl-carrier-protein] synthase II: fabF1, fabF2, fabF3.
(26) 3-Oxohexadecanoyl-[acp] => (3R)-3-Hydroxypalmitoyl-[acyl-carrier protein]. (3R)-3-Hydroxypalmitoyl-[acyl-carrier protein] + NADP+ <=> 3-Oxohexadecanoyl-[acp] + NADPH + H+ (R04543, EC 1.1.1.100). Catalysed by 3-oxoacyl-[acyl-carrier protein] reductase: fabG.
(27) (3R)-3-Hydroxypalmitoyl-[acyl-carrier protein] => trans-Hexadec-2-enoyl-[acp]. (3R)-3-Hydroxypalmitoyl-[acyl-carrier protein] <=> trans-Hexadec-2-enoyl-[acp] + H2O (R04544, EC 4.2.1.59). Catalysed by 3-hydroxyacyl-[acyl-carrier protein] dehydratase / trans-2-decenoyl-[acyl-carrier protein] isomerase: fabA; 3-hydroxyacyl-[acyl-carrier-protein] dehydratase: fabZ.
(28) trans-Hexadec-2-enoyl-[acp] => Hexadecanoyl-[acp]. Hexadecanoyl-[acp] + NAD+ <=> trans-Hexadec-2-enoyl-[acp] + NADH + H+ (R04969, EC 1.3.1.9). Catalysed by enoyl-[acyl-carrier protein] reductase I: fabI1, fabI2. Alternatively: Hexadecanoyl-[acp] + NADP+ <=> trans-Hexadec-2-enoyl-[acp] + NADPH + H+ (R04970, EC 1.3.1.10). Catalysed by enoyl-[acyl-carrier protein] reductase I: fabI1, fabI2.

Fatty acid biosynthesis, initiation (module M00082, complete in this genome):
(1) Acetyl-CoA => Malonyl-CoA. ATP + Acetyl-CoA + HCO3- <=> ADP + Orthophosphate + Malonyl-CoA (R00742, EC 6.4.1.2). Catalysed by acetyl-CoA carboxylase, biotin carboxylase subunit: accC (BVwin_06710); acetyl-CoA carboxylase carboxyl transferase subunit alpha: accA (BVwin_14920); acetyl-CoA carboxylase carboxyl transferase subunit beta: accD (BVwin_00320); acetyl-CoA carboxylase biotin carboxyl carrier protein: accB (BVwin_06720).
(2) Malonyl-CoA => Malonyl-[acyl-carrier protein]. Malonyl-CoA + Acyl-carrier protein <=> CoA + Malonyl-[acyl-carrier protein] (R01626, EC 2.3.1.39). Catalysed by [acyl-carrier-protein] S-malonyltransferase: fabD (BVwin_04710).
(3) From the substrate of step 1: Acetyl-CoA => Acetyl-[acyl-carrier protein]. Reaction R01624. No gene is listed for this step.
(4) Acetyl-[acyl-carrier protein] + Malonyl-[acyl-carrier protein] => Acetoacetyl-[acp]. Reaction R04355 (fabB, fabF1, fabF2, fabF3), as in step 1 of module M00083.
  Alternative to steps 3-4: Acetyl-CoA + Malonyl-[acyl-carrier protein] => Acetoacetyl-[acp]. Acetyl-CoA + Malonyl-[acyl-carrier protein] <=> Acetoacetyl-[acp] + CoA + CO2 (R10707, EC 2.3.1.180). Catalysed by 3-oxoacyl-[acyl-carrier-protein] synthase III: fabH (BVwin_08080).

Further reactions:
  Hexadecanoyl-[acp] => 3-Oxostearoyl-[acp]. Hexadecanoyl-[acp] + Malonyl-[acyl-carrier protein] <=> 3-Oxostearoyl-[acp] + Acyl-carrier protein + CO2 (R07762, EC 2.3.1.179, 2.3.1.41). Catalysed by 3-oxoacyl-[acyl-carrier-protein] synthase I: fabB; 3-oxoacyl-[acyl-carrier-protein] synthase II: fabF1, fabF2, fabF3.
  3-Oxostearoyl-[acp] => (3R)-3-Hydroxyoctadecanoyl-[acyl-carrier protein]. 3-Oxostearoyl-[acp] + NADPH + H+ <=> (3R)-3-Hydroxyoctadecanoyl-[acyl-carrier protein] + NADP+ (R07763, EC 1.1.1.100). Catalysed by 3-oxoacyl-[acyl-carrier protein] reductase: fabG.
  (3R)-3-Hydroxyoctadecanoyl-[acyl-carrier protein] => (2E)-Octadecenoyl-[acp]. (3R)-3-Hydroxyoctadecanoyl-[acyl-carrier protein] <=> (2E)-Octadecenoyl-[acp] + H2O (R07764, EC 2.3.1.-, 4.2.1.-). Catalysed by 3-hydroxyacyl-[acyl-carrier-protein] dehydratase: fabZ.
  (2E)-Octadecenoyl-[acp] => Octadecanoyl-[acyl-carrier protein]. (2E)-Octadecenoyl-[acp] + NADH + H+ <=> Octadecanoyl-[acyl-carrier protein] + NAD+ (R07765, EC 1.3.1.9). Catalysed by enoyl-[acyl-carrier protein] reductase I: fabI1, fabI2.

Modules complete in this genome:
  Fatty acid biosynthesis, initiation (M00082)
  Fatty acid biosynthesis, elongation (M00083)
